One subsystem of AGORA2 Moraxella catarrhalis CO72, a genome-scale metabolic model of Moraxella catarrhalis CO72, version 2.01: 9 reactions and 13 genes.
Reactions are grouped by the subsystem they have in other AGORA2 strains.

1. S-Alkyl-L-cysteine S-oxide alkyl-sulfenate-lyase
   S-Alkyl-L-cysteine S-oxide <-> 2-aminoacrylic acid + Alkyl sulfenate  (cytoplasm)
   Genes: E9W_RS04835 or WP_003672245.1

2. Adenosine phosphosulfate reductase (Menaquinol), EC 1.8.4.8
   Menaquinol 8 + Phosphoadenosine phosphosulfate -> 2 H+ + Menaquinone 8 + adenosine 3,5-bismonophosphate(4-) + Sulfite  (cytoplasm)
   Genes: 857573.3.46_13.peg

3. sulfite reductase (NADPH2), EC 1.8.1.2
   5 H+ + 3 NADPH + Sulfite -> 3 H2O + Hydrogen sulfide + 3 NADP+  (cytoplasm)
   Genes: 857573.3.639_14.peg

4. thiol-containing-reductant:hydroperoxide oxidoreductase
   2 Aryl thiol + Hydroperoxide <-> H2O + alcohol + Oxidized thiol-containing reductant (R-S-S-R)  (cytoplasm)
   Genes: DQN50_RS05130 or ahpC

5. 2-mercaptoethanesulfonate,acetoacetate:NADP+ oxidoreductase
   Acetoacetate + Coenzyme M + NADP+ <-> CO2 + NADPH + 2-(2-Oxopropylthio)ethanesulfonate  (cytoplasm)
   Genes: WP_003672400.1

6. S-Methyl-3-phospho-1-thio-D-glycerate phosphohydrolase
   H2O + S-Methyl-3-phospho-1-thio-D-glycerate <-> H+ + S-Methyl-1-thio-D-glycerate + phosphate  (cytoplasm)
   Genes: WP_003672610.1 or E9W_RS03440

7. Sulfate adenyltransferase, EC 2.7.7.4
   ATP + GTP + H2O + sulfate -> 5-adenylyl sulfate(2-) + GDP + phosphate + Diphosphate  (cytoplasm)
   Genes: E9W_RS00205 and E9W_RS00210

8. AMP,sulfite:thioredoxin-disulfide oxidoreductase(adenosine-5-phosphosulfate-forming), EC 1.8.4.10
   H2O + Phosphoadenosine phosphosulfate + Reduced thioredoxin -> AMP + 2 H+ + phosphate + Sulfite + Oxidized thioredoxin  (cytoplasm)
   Genes: E9W_RS00200 and E9W_RS00200

9. Thioredoxin reductase (EC 1.8.1.9)
   H+ + NADPH + Oxidized thioredoxin <-> NADP+ + Reduced thioredoxin  (cytoplasm)
   Genes: E9W_RS06020

Subsystem: Sulfur metabolism